One subsystem of Path2Models BMID000000141231, a genome-scale metabolic model of Bifidobacterium dentium (strain ATCC 27534 / DSM 20436 / JCM 1195 / Bd1): 22 reactions and 27 genes.
The model assigns no subsystems; reactions are grouped by the KEGG pathway of their KEGG reaction, so a group may be only a fragment of its pathway. Arrows are two-way because the pipeline did not curate directions.

- D-fructofuranose 1,6-bisphosphate(4-) <-> D-glyceraldehyde 3-phosphate + glycerone phosphate in the intracellular. D-fructose-1,6-bisphosphate D-glyceraldehyde-3-phosphate-lyase (glycerone-phosphate-forming) (EC 4.1.2.13), encoded by BDP_0087 or MetaCyc_GH09_81_MONOMER.
- H(+) + NADH(2-) + 3-phosphonato-D-glyceroyl phosphate(4-) <-> D-glyceraldehyde 3-phosphate + NAD(+) + phosphate in the intracellular. D-glyceraldehyde-3-phosphate:NAD+ oxidoreductase (phosphorylating) (EC 1.2.1.12, 1.2.1.13, 1.2.1.59), encoded by BDP_1514 or MetaCyc_GH09_1461_MONOMER.
- glycerone phosphate <-> D-glyceraldehyde 3-phosphate in the intracellular. D-glyceraldehyde-3-phosphate aldose-ketose-isomerase (EC 5.3.1.1), encoded by BDP_1139 or MetaCyc_GH09_1110_MONOMER.
- sedoheptulose 7-phosphate(2-) + D-glyceraldehyde 3-phosphate <-> D-xylulose 5-phosphate(2-) + D-ribose 5-phosphate in the intracellular. Sedoheptulose-7-phosphate:D-glyceraldehyde-3-phosphate glycolaldehyde transferase (EC 2.2.1.1), encoded by BDP_1145 or MetaCyc_GH09_1115_MONOMER.
- D-ribulose 5-phosphate(2-) <-> D-ribose 5-phosphate in the intracellular. D-ribose-5-phosphate aldose-ketose-isomerase (EC 5.3.1.20, 5.3.1.6), encoded by BDP_0477 or MetaCyc_GH09_469_MONOMER.
- D-xylulose 5-phosphate(2-) <-> D-ribulose 5-phosphate(2-) in the intracellular. D-Ribulose-5-phosphate 3-epimerase (EC 5.1.3.1), encoded by BDP_1189 or MetaCyc_GH09_1162_MONOMER or MetaCyc_GH09_1732_MONOMER.
- H(+) + D-ribulose 1,5-bisphosphate(4-) + ADP <-> D-ribulose 5-phosphate(2-) + ATP in the intracellular. ATP:D-ribulose-5-phosphate 1-phosphotransferase (EC 2.7.1.19), encoded by MetaCyc_GH09_823_MONOMER.
- D-xylulose 5-phosphate(2-) + D-erythrose 4-phosphate(2-) <-> D-glyceraldehyde 3-phosphate + beta-D-fructofuranose 6-phosphate(2-) in the intracellular. D-Fructose 6-phosphate:D-glyceraldehyde-3-phosphate glycolaldehyde transferase (EC 2.2.1.1), encoded by BDP_1145 or MetaCyc_GH09_1115_MONOMER.
- H(+) + 3-phosphonato-D-glyceroyl phosphate(4-) + NADPH <-> NADP(+) + D-glyceraldehyde 3-phosphate + phosphate in the intracellular. D-glyceraldehyde-3-phosphate:NADP+ oxidoreductase (phosphorylating) (EC 1.2.1.13, 1.2.1.59), encoded by BDP_1514.
- H2O + acetyl phosphate(2-) + D-glyceraldehyde 3-phosphate <-> D-xylulose 5-phosphate(2-) + phosphate in the intracellular. D-Xylulose 5-phosphate D-glyceraldehyde-3-phosphate-lyase (adding phosphate; acetyl-phosphate-forming) (EC 4.1.2.22, 4.1.2.9), encoded by MetaCyc_GH09_985_MONOMER.
- H(+) + oxaloacetate + NADPH <-> NADP(+) + (S)-malate in the intracellular. (S)-malate:NADP+ oxidoreductase (EC 1.1.1.299, 1.1.1.82), encoded by BDP_1558.
- H(+) + NADH(2-) + oxaloacetate <-> NAD(+) + (S)-malate in the intracellular. (S)-malate:NAD+ oxidoreductase (EC 1.1.1.299, 1.1.1.37, 1.1.1.38), encoded by BDP_1558 or MetaCyc_GH09_1501_MONOMER.
- NAD(+) + (S)-malate <-> NADH(2-) + CO(2) + pyruvate in the intracellular. (S)-malate:NAD+ oxidoreductase (decarboxylating) (EC 1.1.1.38, 1.1.1.39, 1.1.1.40, 4.1.1.3), encoded by BDP_1119 or MetaCyc_GH09_1092_MONOMER.
- H(+) + oxaloacetate + phosphate <-> CO(2) + H2O + phosphoenolpyruvate in the intracellular. phosphate:oxaloacetate carboxy-lyase (adding phosphate;phosphoenolpyruvate-forming) (EC 4.1.1.31), encoded by BDP_0023.
- CO(2) + ADP + phosphoenolpyruvate <-> ATP + oxaloacetate in the intracellular. ATP:oxaloacetate carboxy-lyase (transphosphorylating;phosphoenolpyruvate-forming) (EC 4.1.1.49), encoded by BDP_0023.
- oxaloacetate + L-glutamate <-> 2-oxoglutarate + L-aspartate(1-) in the intracellular. L-Aspartate:2-oxoglutarate aminotransferase (EC 2.6.1.1), encoded by BDP_0294 or BDP_1143 or MetaCyc_GH09_283_MONOMER.
- pyruvate + L-glutamate <-> 2-oxoglutarate + L-alanine zwitterion in the intracellular. L-Alanine:2-oxoglutarate aminotransferase (EC 2.6.1.2), encoded by BDP_1143 or BDP_0294.
- CO(2) + pyruvate + NADPH <-> NADP(+) + (S)-malate in the intracellular. (S)-Malate:NADP+ oxidoreductase(oxaloacetate-decarboxylating) (EC 1.1.1.38, 1.1.1.39, 1.1.1.40, 4.1.1.3), encoded by MetaCyc_GH09_1092_MONOMER.
- H2O + D-erythrose 4-phosphate(2-) + acetyl phosphate(2-) <-> beta-D-fructofuranose 6-phosphate(2-) + phosphate in the intracellular. D-fructose-6-phosphate D-erythrose-4-phosphate-lyase (adding phosphate; acetyl-phosphate-forming) (EC 4.1.2.22, 4.1.2.9), encoded by BDP_1006 or MetaCyc_GH09_985_MONOMER.
- H2O + D-fructofuranose 1,6-bisphosphate(4-) <-> beta-D-fructofuranose 6-phosphate(2-) + phosphate in the intracellular. D-Fructose-1,6-bisphosphate 1-phosphohydrolase (EC 3.1.3.11), encoded by MetaCyc_GH09_1346_MONOMER.
- D-erythrose 4-phosphate(2-) + glycerone phosphate <-> sedoheptulose 1,7-bisphosphate(4-) in the intracellular. Sedoheptulose 1,7-bisphosphate D-glyceraldehyde-3-phosphate-lyase (EC 4.1.2.-, 4.1.2.13), encoded by BDP_0087.
- 3-phosphonato-D-glyceroyl phosphate(4-) + ADP <-> 3-phospho-D-glycerate + ATP in the intracellular. ATP:3-phospho-D-glycerate 1-phosphotransferase (EC 2.7.2.3), encoded by BDP_1136 or MetaCyc_GH09_1107_MONOMER or MetaCyc_GH09_1110_MONOMER.

Subsystem: Carbon fixation in photosynthetic organisms